One subsystem of Lactobacillus farciminis KCTC 3681 (Tjmoutinho/Lactobacillus), a genome-scale metabolic model of Companilactobacillus farciminis KCTC 3681 = DSM 20184: 4 reactions and 4 genes.
The model file names no subsystems; reactions are grouped by the subsystem or pathway that their identifiers have in BiGG, VMH, KEGG or MetaCyc, so a group may be only a fragment of its pathway.

- Palmitoyl-CoA + Retinol <=> CoA + Retinol palmitate in the cytosol. Palmitoyl-CoA:retinol O-acyltransferase (EC 2.3.1.76), encoded by 936140_._3_._peg_._1926.
- Retinol + Acyl-CoA <=> CoA + H+ + Retinyl ester in the cytosol. Acyl-CoA:retinol O-acyltransferase (EC 2.3.1.76), encoded by 936140_._3_._peg_._1926.
- NAD + Retinol <=> NADH + H+ + Retinal in the cytosol. Retinol:NAD+ oxidoreductase (EC 1.1.1.1, 1.1.1.105), encoded by 936140_._3_._peg_._1528 or 936140_._3_._peg_._1795 or 936140_._3_._peg_._1900.
- Palmitoyl-CoA + 11-cis-Retinol <=> CoA + 11-cis-Retinyl palmitate in the cytosol. Palmitoyl-CoA:retinol O-acyltransferase (EC 2.3.1.76), encoded by 936140_._3_._peg_._1926.

Genes: 936140_._3_._peg_._1926, 936140_._3_._peg_._1528, 936140_._3_._peg_._1795, 936140_._3_._peg_._1900

Subsystem: Retinol metabolism